One subsystem of SRR9220127.asm1 (Gibbons-Lab/2021_microbiome_course_data), a genome-scale metabolic model of an organism or community that the file does not name: 8 reactions and 2 genes.
The model file names no subsystems; reactions are grouped by the subsystem or pathway that their identifiers have in BiGG, VMH, KEGG or MetaCyc, so a group may be only a fragment of its pathway.

- H2O + NADH -> (R)-NADHX in the cytosol. NADH hydratase, encoded by k141_654_120 (can also be spontaneous).
- Adenosine 5'-(3-{5-[(2S)-5-carbamoyl-2-hydroxy-3,4-dihydropyridin-1-yl]-5-deoxy-?-D-ribofuranosyl} dihydrogen diphosphate) <-> (R)-NADHX in the cytosol. NADHX epimerase, encoded by k141_240_218.
- H2O + NADH -> Adenosine 5'-(3-{5-[(2S)-5-carbamoyl-2-hydroxy-3,4-dihydropyridin-1-yl]-5-deoxy-?-D-ribofuranosyl} dihydrogen diphosphate) in the cytosol. NADH hydratase, encoded by k141_654_120 (can also be spontaneous).
- ADP + Adenosine 5'-(3-{5-[(2S)-5-carbamoyl-2-hydroxy-3,4-dihydropyridin-1-yl]-5-deoxy-?-D-ribofuranosyl} dihydrogen diphosphate) -> AMP + H+ + NADH + Phosphate in the cytosol. NADHX dehydratase, encoded by k141_240_218.
- H2O + NADPH -> (R)-NADPHX in the cytosol. NADPH hydratase, encoded by k141_654_120 (can also be spontaneous).
- (R)-NADPHX <-> (S)-NADPHX in the cytosol. NADPHX epimerase, encoded by k141_240_218.
- ADP + (S)-NADPHX -> AMP + H+ + NADPH + Phosphate in the cytosol. NADPHX dehydratase, encoded by k141_240_218.
- H2O + NADPH -> (S)-NADPHX in the cytosol. NADPH hydratase, encoded by k141_654_120 (can also be spontaneous).

Genes: k141_654_120, k141_240_218

Subsystem: Metabolite Repair